Pathway: Polyketide sugar unit biosynthesis - Paenibacillus mucilaginosus 3016
KEGG pathway pmq00523
Organism: Paenibacillus mucilaginosus 3016 (Prokaryotes > Bacteria > Bacilli > Paenibacillus)
Projected from a reference pathway through KEGG orthologs, so not all of it need apply to this organism.
Class: Metabolism > Metabolism of terpenoids and polyketides

dTDP-L-Rha biosynthesis, Glc-1P => dTDP-L-Rha (module M00793, complete in this genome)
1) D-Glucose 1-phosphate => dTDP-glucose. dTTP + D-Glucose 1-phosphate <=> Diphosphate + dTDP-glucose (R02328, EC 2.7.7.24). Catalysed by glucose-1-phosphate thymidylyltransferase: PM3016_546, PM3016_6154.
2) dTDP-glucose => dTDP-4-oxo-6-deoxy-D-glucose. dTDP-glucose <=> dTDP-4-oxo-6-deoxy-D-glucose + H2O (R06513, EC 4.2.1.46). Catalysed by dTDP-glucose 4,6-dehydratase: PM3016_4751, PM3016_554, PM3016_6153.
3) dTDP-4-oxo-6-deoxy-D-glucose <=> dTDP-4-dehydro-beta-L-rhamnose (R06514, EC 5.1.3.13). Catalysed by dTDP-4-dehydrorhamnose 3,5-epimerase: PM3016_553, PM3016_6151.
4) dTDP-4-dehydro-beta-L-rhamnose => dTDP-L-rhamnose. dTDP-L-rhamnose + NADP+ <=> dTDP-4-dehydro-beta-L-rhamnose + NADPH + H+ (R02777, EC 1.1.1.133). Catalysed by dTDP-4-dehydrorhamnose reductase: PM3016_555, PM3016_6152.

Modules complete in this genome
  dTDP-L-Rha biosynthesis, Glc-1P => dTDP-L-Rha (M00793)
